Transport, Outer Membrane Porin in Escherichia coli (genome 562.46728) (part 1 of 2)
Subsystem of BiGGr 562_46728, a genome-scale metabolic model of Escherichia coli (genome 562.46728). It holds 268 reactions and 9 genes.
The model file names no subsystems; reactions are grouped by the subsystem or pathway that their identifiers have in BiGG, VMH, KEGG or MetaCyc, so a group may be only a fragment of its pathway.

1. meso-2,6-Diaminoheptanedioate transport via diffusion (extracellular to periplasm)
   meso-2,6-diaminopimelic acid dizwitterion [extracellular space] <=> meso-2,6-diaminopimelic acid dizwitterion [periplasm]
   Genes: OHIPCCOO_04359 or OHIPCCOO_03571 or OHIPCCOO_02811 or OHIPCCOO_01613

2. 3-hydroxycinnamic acid transport via diffusion (extracellular to periplasm)
   trans-3-coumarate [extracellular space] <=> trans-3-coumarate [periplasm]
   Genes: OHIPCCOO_04359 or OHIPCCOO_03571 or OHIPCCOO_02811 or OHIPCCOO_01613

3. 3-(3-hydroxyphenyl)propionate transport via diffusion (extracellular to periplasm)
   3-(3-hydroxyphenyl)propanoate [extracellular space] <=> 3-(3-hydroxyphenyl)propanoate [periplasm]
   Genes: OHIPCCOO_03571 or OHIPCCOO_02811 or OHIPCCOO_01613 or OHIPCCOO_04359

4. Acetate transport via diffusion (extracellular to periplasm)
   acetate [extracellular space] <=> acetate [periplasm]
   Genes: OHIPCCOO_04359 or OHIPCCOO_03571 or OHIPCCOO_02811 or OHIPCCOO_01613

5. acetaldehyde transport via diffusion (extracellular to periplasm)
   acetaldehyde [extracellular space] <=> acetaldehyde [periplasm]
   Genes: OHIPCCOO_04359 or OHIPCCOO_03571 or OHIPCCOO_02811 or OHIPCCOO_01613

6. N-acetyl-D-mannosamine transport via diffusion (extracellular to periplasm)
   N-acetyl-D-mannosamine [extracellular space] <=> N-acetyl-D-mannosamine [periplasm]
   Genes: OHIPCCOO_01613 or OHIPCCOO_04359 or OHIPCCOO_03571 or OHIPCCOO_02811

7. L-glutamate transport via diffusion (extracellular to periplasm)
   L-glutamate(1-) [extracellular space] <=> L-glutamate(1-) [periplasm]
   Genes: OHIPCCOO_04359 or OHIPCCOO_03571 or OHIPCCOO_02811 or OHIPCCOO_01613

8. Glycine transport via diffusion (extracellular to periplasm)
   glycine [extracellular space] <=> glycine [periplasm]
   Genes: OHIPCCOO_04359 or OHIPCCOO_03571 or OHIPCCOO_02811 or OHIPCCOO_01613

9. Glyceraldehyde transport via diffusion (extracellular to periplasm)
   D-glyceraldehyde [extracellular space] <=> D-glyceraldehyde [periplasm]
   Genes: OHIPCCOO_04359 or OHIPCCOO_03571 or OHIPCCOO_02811 or OHIPCCOO_01613

10. Glycine betaine transport via diffusion (extracellular to periplasm)
   glycine betaine [extracellular space] <=> glycine betaine [periplasm]
   Genes: OHIPCCOO_04359 or OHIPCCOO_03571 or OHIPCCOO_02811 or OHIPCCOO_01613

11. glycerol transport via diffusion (extracellular to periplasm)
   glycerol [extracellular space] <=> glycerol [periplasm]
   Genes: OHIPCCOO_04359 or OHIPCCOO_03571 or OHIPCCOO_02811 or OHIPCCOO_01613

12. Glycerol-3-phosphate transport via diffusion (extracellular to periplasm)
   sn-glycerol 3-phosphate(2-) [extracellular space] <=> sn-glycerol 3-phosphate(2-) [periplasm]
   Genes: OHIPCCOO_04359 or OHIPCCOO_03571 or OHIPCCOO_02811 or OHIPCCOO_01613

13. glycolate transport via diffusion (extracellular to periplasm)
   glycolate [extracellular space] <=> glycolate [periplasm]
   Genes: OHIPCCOO_04359 or OHIPCCOO_03571 or OHIPCCOO_02811 or OHIPCCOO_01613

14. GTP transport via diffusion (extracellular to periplasm)
   GTP(4-) [extracellular space] <=> GTP(4-) [periplasm]
   Genes: OHIPCCOO_02811 or OHIPCCOO_01613 or OHIPCCOO_04359 or OHIPCCOO_03571

15. proton transport via diffusion (extracellular to periplasm)
   hydron [extracellular space] <=> hydron [periplasm]
   Genes: OHIPCCOO_04359 or OHIPCCOO_03571 or OHIPCCOO_02811 or OHIPCCOO_01613

16. hydrogen transport via diffusion (extracellular to periplasm)
   dihydrogen [extracellular space] <=> dihydrogen [periplasm]
   Genes: OHIPCCOO_04359 or OHIPCCOO_03571 or OHIPCCOO_02811 or OHIPCCOO_01613

17. H2O transport via diffusion (extracellular to periplasm)
   water [extracellular space] <=> water [periplasm]
   Genes: OHIPCCOO_05231 or OHIPCCOO_02841 or OHIPCCOO_03542 or OHIPCCOO_01613 or OHIPCCOO_04359 or OHIPCCOO_02811 or OHIPCCOO_03571

18. 1,5-Diaminopentane transport via diffusion (extracellular to periplasm)
   cadaverine(2+) [extracellular space] <=> cadaverine(2+) [periplasm]
   Genes: OHIPCCOO_04359 or OHIPCCOO_03571 or OHIPCCOO_02811 or OHIPCCOO_01613

19. (S)-Propane-1,2-diol transport via diffusion (extracellular to periplasm)
   (S)-propane-1,2-diol [extracellular space] <=> (S)-propane-1,2-diol [periplasm]
   Genes: OHIPCCOO_04359 or OHIPCCOO_03571 or OHIPCCOO_02811 or OHIPCCOO_01613

20. 2-dehydro-3-deoxy-D-gluconate transport via diffusion (extracellular to periplasm)
   2-dehydro-3-deoxy-D-gluconate [extracellular space] <=> 2-dehydro-3-deoxy-D-gluconate [periplasm]
   Genes: OHIPCCOO_04359 or OHIPCCOO_03571 or OHIPCCOO_02811 or OHIPCCOO_01613

21. D-galacturonate transport via diffusion (extracellular to periplasm)
   aldehydo-D-galacturonate [extracellular space] <=> aldehydo-D-galacturonate [periplasm]
   Genes: OHIPCCOO_04359 or OHIPCCOO_03571 or OHIPCCOO_02811 or OHIPCCOO_01613

22. D-galactose transport via diffusion (extracellular to periplasm)
   alpha-D-galactose [extracellular space] <=> alpha-D-galactose [periplasm]
   Genes: OHIPCCOO_04359 or OHIPCCOO_03571 or OHIPCCOO_02811 or OHIPCCOO_01613

23. D-galactarte transport via diffusion (extracellular to periplasm)
   galactarate(2-) [extracellular space] <=> galactarate(2-) [periplasm]
   Genes: OHIPCCOO_04359 or OHIPCCOO_03571 or OHIPCCOO_02811 or OHIPCCOO_01613

24. D-galactonate transport via diffusion (extracellular to periplasm)
   D-galactonate [extracellular space] <=> D-galactonate [periplasm]
   Genes: OHIPCCOO_04359 or OHIPCCOO_03571 or OHIPCCOO_02811 or OHIPCCOO_01613

25. Galactitol transport via diffusion (extracellular to periplasm)
   galactitol [extracellular space] <=> galactitol [periplasm]
   Genes: OHIPCCOO_04359 or OHIPCCOO_03571 or OHIPCCOO_02811 or OHIPCCOO_01613

26. D-glucosamine transport via diffusion (extracellular to periplasm)
   2-ammonio-2-deoxy-D-glucopyranose [extracellular space] <=> 2-ammonio-2-deoxy-D-glucopyranose [periplasm]
   Genes: OHIPCCOO_04359 or OHIPCCOO_03571 or OHIPCCOO_02811 or OHIPCCOO_01613

27. gamma-butyrobetaine transport via diffusion (extracellular to periplasm)
   4-(trimethylammonio)butanoate [extracellular space] <=> 4-(trimethylammonio)butanoate [periplasm]
   Genes: OHIPCCOO_04359 or OHIPCCOO_03571 or OHIPCCOO_02811 or OHIPCCOO_01613

28. Indole transport via diffusion (extracellular to periplasm)
   3H-indole [extracellular space] <=> 3H-indole [periplasm]
   Genes: OHIPCCOO_04359 or OHIPCCOO_03571 or OHIPCCOO_02811 or OHIPCCOO_01613

29. L-lactate transport via diffusion (extracellular to periplasm)
   (S)-lactate [extracellular space] <=> (S)-lactate [periplasm]
   Genes: OHIPCCOO_03571 or OHIPCCOO_02811 or OHIPCCOO_01613 or OHIPCCOO_04359

30. L-histidine transport via diffusion (extracellular to periplasm)
   L-histidine zwitterion [extracellular space] <=> L-histidine zwitterion [periplasm]
   Genes: OHIPCCOO_04359 or OHIPCCOO_03571 or OHIPCCOO_02811 or OHIPCCOO_01613

31. Hexanoate transport via diffusion (extracellular to periplasm)
   hexanoate [extracellular space] <=> hexanoate [periplasm]
   Genes: OHIPCCOO_04359 or OHIPCCOO_03571 or OHIPCCOO_02811 or OHIPCCOO_01613

32. Hypoxanthine transport via diffusion (extracellular to periplasm)
   hypoxanthine [extracellular space] <=> hypoxanthine [periplasm]
   Genes: OHIPCCOO_01613 or OHIPCCOO_04359 or OHIPCCOO_03571 or OHIPCCOO_02811

33. L-idonate transport via diffusion (extracellular to periplasm)
   L-idonate [extracellular space] <=> L-idonate [periplasm]
   Genes: OHIPCCOO_04359 or OHIPCCOO_03571 or OHIPCCOO_02811 or OHIPCCOO_01613

34. L-isoleucine transport via diffusion (extracellular to periplasm)
   L-isoleucine zwitterion [extracellular space] <=> L-isoleucine zwitterion [periplasm]
   Genes: OHIPCCOO_04359 or OHIPCCOO_03571 or OHIPCCOO_02811 or OHIPCCOO_01613

35. inositol transport via diffusion (extracellular to periplasm)
   myo-inositol [extracellular space] <=> myo-inositol [periplasm]
   Genes: OHIPCCOO_04359 or OHIPCCOO_03571 or OHIPCCOO_02811 or OHIPCCOO_01613

36. potassium transport via diffusion (extracellular to periplasm)
   potassium(1+) [extracellular space] <=> potassium(1+) [periplasm]
   Genes: OHIPCCOO_04359 or OHIPCCOO_03571 or OHIPCCOO_02811 or OHIPCCOO_01613

37. D-glucarate transport via diffusion (extracellular to periplasm)
   D-glucarate(2-) [extracellular space] <=> D-glucarate(2-) [periplasm]
   Genes: OHIPCCOO_04359 or OHIPCCOO_03571 or OHIPCCOO_02811 or OHIPCCOO_01613

38. D-gluconate transport via diffusion (extracellular to periplasm)
   D-gluconate [extracellular space] <=> D-gluconate [periplasm]
   Genes: OHIPCCOO_04359 or OHIPCCOO_03571 or OHIPCCOO_02811 or OHIPCCOO_01613

39. D-glucuronat transport via diffusion (extracellular to periplasm)
   D-glucopyranuronate [extracellular space] <=> D-glucopyranuronate [periplasm]
   Genes: OHIPCCOO_04359 or OHIPCCOO_03571 or OHIPCCOO_02811 or OHIPCCOO_01613

40. L-glutamine transport via diffusion (extracellular to periplasm)
   L-glutamine [extracellular space] <=> L-glutamine [periplasm]
   Genes: OHIPCCOO_03571 or OHIPCCOO_02811 or OHIPCCOO_01613 or OHIPCCOO_04359

41. oxygen transport via diffusion (extracellular to periplasm)
   dioxygen [extracellular space] <=> dioxygen [periplasm]
   Genes: OHIPCCOO_04359 or OHIPCCOO_03571 or OHIPCCOO_02811 or OHIPCCOO_01613

42. Octanoate transport via diffusion (extracellular to periplasm)
   octanoate [extracellular space] <=> octanoate [periplasm]
   Genes: OHIPCCOO_04359 or OHIPCCOO_03571 or OHIPCCOO_02811 or OHIPCCOO_01613

43. D-lactate transport via diffusion (extracellular to periplasm)
   (R)-lactate [extracellular space] <=> (R)-lactate [periplasm]
   Genes: OHIPCCOO_04359 or OHIPCCOO_03571 or OHIPCCOO_02811 or OHIPCCOO_01613

44. ornithine transport via diffusion (extracellular to periplasm)
   L-ornithinium(1+) [extracellular space] <=> L-ornithinium(1+) [periplasm]
   Genes: OHIPCCOO_04359 or OHIPCCOO_03571 or OHIPCCOO_02811 or OHIPCCOO_01613

45. fructoselysine transporter via diffusion (extracellular)
   fructosyllysine(1+) [extracellular space] <=> fructosyllysine(1+) [periplasm]
   Genes: OHIPCCOO_04359 or OHIPCCOO_03571 or OHIPCCOO_02811 or OHIPCCOO_01613

46. glucose transport via diffusion (extracellular to periplasm)
   D-glucopyranose [extracellular space] => D-glucopyranose [periplasm]
   Genes: OHIPCCOO_05049

47. L-aspartate transport via diffusion (extracellular to periplasm)
   L-aspartate(1-) [extracellular space] <=> L-aspartate(1-) [periplasm]
   Genes: OHIPCCOO_04359 or OHIPCCOO_03571 or OHIPCCOO_02811 or OHIPCCOO_01613

48. L-phenylalanine transport via diffusion (extracellular to periplasm)
   L-phenylalanine zwitterion [extracellular space] <=> L-phenylalanine zwitterion [periplasm]
   Genes: OHIPCCOO_04359 or OHIPCCOO_03571 or OHIPCCOO_02811 or OHIPCCOO_01613

49. phosphate transport via diffusion (extracellular to periplasm)
   hydrogenphosphate [extracellular space] <=> hydrogenphosphate [periplasm]
   Genes: OHIPCCOO_04359 or OHIPCCOO_03571 or OHIPCCOO_02811 or OHIPCCOO_01613

50. L-rhamnose transport via diffusion (extracellular to periplasm)
   L-rhamnopyranose [extracellular space] <=> L-rhamnopyranose [periplasm]
   Genes: OHIPCCOO_04359 or OHIPCCOO_01613 or OHIPCCOO_03571 or OHIPCCOO_02811

51. Lactose transport via diffusion (extracellular to periplasm)
   lactose [extracellular space] <=> lactose [periplasm]
   Genes: OHIPCCOO_04359 or OHIPCCOO_03571 or OHIPCCOO_02811 or OHIPCCOO_01613

52. L-leucine transport via diffusion (extracellular to periplasm)
   L-leucine zwitterion [extracellular space] <=> L-leucine zwitterion [periplasm]
   Genes: OHIPCCOO_04359 or OHIPCCOO_03571 or OHIPCCOO_02811 or OHIPCCOO_01613

53. L-lysine transport via diffusion (extracellular to periplasm)
   L-lysinium(1+) [extracellular space] <=> L-lysinium(1+) [periplasm]
   Genes: OHIPCCOO_04359 or OHIPCCOO_03571 or OHIPCCOO_02811 or OHIPCCOO_01613

54. L-Lyxose transport via diffusion (extracellular to periplasm)
   L-lyxopyranose [extracellular space] <=> L-lyxopyranose [periplasm]
   Genes: OHIPCCOO_04359 or OHIPCCOO_03571 or OHIPCCOO_02811 or OHIPCCOO_01613

55. D-mannose transport via diffusion (extracellular to periplasm)
   D-mannopyranose [extracellular space] <=> D-mannopyranose [periplasm]
   Genes: OHIPCCOO_04359 or OHIPCCOO_03571 or OHIPCCOO_02811 or OHIPCCOO_01613

56. Mannose 6-phosphate transport via diffusion (extracellular to periplasm)
   alpha-D-mannose 6-phosphate(2-) [extracellular space] <=> alpha-D-mannose 6-phosphate(2-) [periplasm]
   Genes: OHIPCCOO_01613 or OHIPCCOO_04359 or OHIPCCOO_03571 or OHIPCCOO_02811

57. melibiose transport via diffusion (extracellular to periplasm)
   melibiose [extracellular space] <=> melibiose [periplasm]
   Genes: OHIPCCOO_04359 or OHIPCCOO_03571 or OHIPCCOO_02811 or OHIPCCOO_01613

58. Dimethyl sulfoxide transport via diffusion (extracellular to periplasm)
   dimethyl sulfoxide [extracellular space] <=> dimethyl sulfoxide [periplasm]
   Genes: OHIPCCOO_04359 or OHIPCCOO_03571 or OHIPCCOO_02811 or OHIPCCOO_01613

59. D-fructose transport via diffusion (extracellular to periplasm)
   beta-D-fructofuranose [extracellular space] <=> beta-D-fructofuranose [periplasm]
   Genes: OHIPCCOO_04359 or OHIPCCOO_03571 or OHIPCCOO_02811 or OHIPCCOO_01613

60. L-fucose transport via diffusion (extracellular to periplasm)
   alpha-L-fucose [extracellular space] <=> alpha-L-fucose [periplasm]
   Genes: OHIPCCOO_04359 or OHIPCCOO_03571 or OHIPCCOO_02811 or OHIPCCOO_01613

61. Fumarate transport via diffusion (extracellular to periplasm)
   fumarate(2-) [extracellular space] <=> fumarate(2-) [periplasm]
   Genes: OHIPCCOO_04359 or OHIPCCOO_03571 or OHIPCCOO_02811 or OHIPCCOO_01613

62. iron (II) transport via diffusion (extracellular to periplasm)
   iron(2+) [extracellular space] <=> iron(2+) [periplasm]
   Genes: OHIPCCOO_02811 or OHIPCCOO_01613 or OHIPCCOO_04359 or OHIPCCOO_03571

63. NMN transport via diffusion (extracellular to periplasm)
   NMN(-) [extracellular space] <=> NMN(-) [periplasm]
   Genes: OHIPCCOO_04359 or OHIPCCOO_03571 or OHIPCCOO_02811 or OHIPCCOO_01613

64. nitrite transport via diffusion (extracellular to periplasm)
   nitrite [extracellular space] <=> nitrite [periplasm]
   Genes: OHIPCCOO_04359 or OHIPCCOO_03571 or OHIPCCOO_02811 or OHIPCCOO_01613

65. 23cAMP transport via diffusion (extracellular to periplasm)
   2',3'-cyclic AMP(1-) [extracellular space] <=> 2',3'-cyclic AMP(1-) [periplasm]
   Genes: OHIPCCOO_04359 or OHIPCCOO_03571 or OHIPCCOO_02811 or OHIPCCOO_01613

66. 23cCMP transport via diffusion (extracellular to periplasm)
   2',3'-cyclic CMP(1-) [extracellular space] <=> 2',3'-cyclic CMP(1-) [periplasm]
   Genes: OHIPCCOO_04359 or OHIPCCOO_03571 or OHIPCCOO_02811 or OHIPCCOO_01613

67. 23cUMP transport via diffusion (extracellular to periplasm)
   2',3'-cyclic UMP(1-) [extracellular space] <=> 2',3'-cyclic UMP(1-) [periplasm]
   Genes: OHIPCCOO_04359 or OHIPCCOO_03571 or OHIPCCOO_02811 or OHIPCCOO_01613

68. 23cGMP transport via diffusion (extracellular to periplasm)
   2',3'-cyclic GMP(1-) [extracellular space] <=> 2',3'-cyclic GMP(1-) [periplasm]
   Genes: OHIPCCOO_04359 or OHIPCCOO_03571 or OHIPCCOO_02811 or OHIPCCOO_01613

69. 3AMP transport via diffusion (extracellular to periplasm)
   3'-AMP(2-) [extracellular space] <=> 3'-AMP(2-) [periplasm]
   Genes: OHIPCCOO_04359 or OHIPCCOO_03571 or OHIPCCOO_02811 or OHIPCCOO_01613

70. 3CMP transport via diffusion (extracellular to periplasm)
   3'-CMP(2-) [extracellular space] <=> 3'-CMP(2-) [periplasm]
   Genes: OHIPCCOO_04359 or OHIPCCOO_03571 or OHIPCCOO_02811 or OHIPCCOO_01613

71. GDP transport via diffusion (extracellular to periplasm)
   GDP(3-) [extracellular space] <=> GDP(3-) [periplasm]
   Genes: OHIPCCOO_03571 or OHIPCCOO_02811 or OHIPCCOO_01613 or OHIPCCOO_04359

72. Trimethylamine transport via diffusion (extracellular to periplasm)
   trimethylammonium [extracellular space] <=> trimethylammonium [periplasm]
   Genes: OHIPCCOO_04359 or OHIPCCOO_03571 or OHIPCCOO_02811 or OHIPCCOO_01613

73. Trimethylamine N-oxide transport via diffusion (extracellular to periplasm)
   trimethylamine N-oxide [extracellular space] <=> trimethylamine N-oxide [periplasm]
   Genes: OHIPCCOO_04359 or OHIPCCOO_03571 or OHIPCCOO_02811 or OHIPCCOO_01613

74. trehalose transport via diffusion (extracellular to periplasm)
   alpha,alpha-trehalose [extracellular space] <=> alpha,alpha-trehalose [periplasm]
   Genes: OHIPCCOO_04359 or OHIPCCOO_03571 or OHIPCCOO_02811 or OHIPCCOO_01613

75. L-tryptophan transport via diffusion (extracellular to periplasm)
   L-tryptophan zwitterion [extracellular space] <=> L-tryptophan zwitterion [periplasm]
   Genes: OHIPCCOO_04359 or OHIPCCOO_03571 or OHIPCCOO_02811 or OHIPCCOO_01613

76. Pantothenate transport via diffusion (extracellular to periplasm)
   (R)-pantothenate [extracellular space] <=> (R)-pantothenate [periplasm]
   Genes: OHIPCCOO_04359 or OHIPCCOO_03571 or OHIPCCOO_02811 or OHIPCCOO_01613

77. L-tyrosine transport via diffusion (extracellular to periplasm)
   L-tyrosine [extracellular space] <=> L-tyrosine [periplasm]
   Genes: OHIPCCOO_04359 or OHIPCCOO_03571 or OHIPCCOO_02811 or OHIPCCOO_01613

78. uracil transport via diffusion (extracellular to periplasm)
   uracil [extracellular space] <=> uracil [periplasm]
   Genes: OHIPCCOO_04359 or OHIPCCOO_03571 or OHIPCCOO_02811 or OHIPCCOO_01613

79. Urea transport via diffusion (extracellular to periplasm)
   carbamimidic acid [extracellular space] <=> carbamimidic acid [periplasm]
   Genes: OHIPCCOO_04359 or OHIPCCOO_03571 or OHIPCCOO_02811 or OHIPCCOO_01613

80. ethanesulfonate transport via diffusion (extracellular to periplasm)
   ethanesulfonate [extracellular space] <=> ethanesulfonate [periplasm]
   Genes: OHIPCCOO_04359 or OHIPCCOO_03571 or OHIPCCOO_02811 or OHIPCCOO_01613

81. butanesulfonate transport via diffusion (extracellular to periplasm)
   butane-1-sulfonate [extracellular space] <=> butane-1-sulfonate [periplasm]
   Genes: OHIPCCOO_04359 or OHIPCCOO_03571 or OHIPCCOO_02811 or OHIPCCOO_01613

82. lipoate transport via diffusion (extracellular to periplasm)
   (R)-lipoic acid [extracellular space] <=> (R)-lipoic acid [periplasm]
   Genes: OHIPCCOO_02811 or OHIPCCOO_01613 or OHIPCCOO_03571 or OHIPCCOO_04359

83. L-valine transport via diffusion (extracellular to periplasm)
   L-valine zwitterion [extracellular space] <=> L-valine zwitterion [periplasm]
   Genes: OHIPCCOO_04359 or OHIPCCOO_03571 or OHIPCCOO_02811 or OHIPCCOO_01613

84. xanthine transport via diffusion (extracellular to periplasm)
   7H-xanthine [extracellular space] <=> 7H-xanthine [periplasm]
   Genes: OHIPCCOO_04359 or OHIPCCOO_03571 or OHIPCCOO_02811 or OHIPCCOO_01613

85. D-xylose transport via diffusion (extracellular to periplasm)
   D-xylopyranose [extracellular space] <=> D-xylopyranose [periplasm]
   Genes: OHIPCCOO_04359 or OHIPCCOO_03571 or OHIPCCOO_02811 or OHIPCCOO_01613

86. 3-phenylpropionate transport via diffusion (extracellular to periplasm)
   3-phenylpropionate [extracellular space] <=> 3-phenylpropionate [periplasm]
   Genes: OHIPCCOO_04359 or OHIPCCOO_03571 or OHIPCCOO_02811 or OHIPCCOO_01613

87. 4-aminobutyrate transport via diffusion (extracellular to periplasm)
   gamma-aminobutyric acid [extracellular space] <=> gamma-aminobutyric acid [periplasm]
   Genes: OHIPCCOO_04359 or OHIPCCOO_03571 or OHIPCCOO_02811 or OHIPCCOO_01613

88. Phosphonate transport via diffusion (extracellular to periplasm)
   hydrogenphosphite [extracellular space] <=> hydrogenphosphite [periplasm]
   Genes: OHIPCCOO_04359 or OHIPCCOO_03571 or OHIPCCOO_02811 or OHIPCCOO_01613

89. beta D-galactose transport via diffusion (extracellular to periplasm)
   beta-D-galactose [extracellular space] <=> beta-D-galactose [periplasm]
   Genes: OHIPCCOO_01613 or OHIPCCOO_04359 or OHIPCCOO_03571 or OHIPCCOO_02811

90. putrescine transport via diffusion (extracellular to periplasm)
   1,4-butanediammonium [extracellular space] <=> 1,4-butanediammonium [periplasm]
   Genes: OHIPCCOO_04359 or OHIPCCOO_03571 or OHIPCCOO_02811 or OHIPCCOO_01613

91. pyruvate transport via diffusion (extracellular to periplasm)
   pyruvate [extracellular space] <=> pyruvate [periplasm]
   Genes: OHIPCCOO_04359 or OHIPCCOO_03571 or OHIPCCOO_02811 or OHIPCCOO_01613

92. sulfoaceate transport via diffusion (extracellular to periplasm)
   sulfonatoacetate [extracellular space] <=> sulfonatoacetate [periplasm]
   Genes: OHIPCCOO_02811 or OHIPCCOO_01613 or OHIPCCOO_04359 or OHIPCCOO_03571

93. D-serine transport via diffusion (extracellular to periplasm)
   D-serine [extracellular space] <=> D-serine [periplasm]
   Genes: OHIPCCOO_04359 or OHIPCCOO_03571 or OHIPCCOO_02811 or OHIPCCOO_01613

94. L-serine transport via diffusion (extracellular to periplasm)
   L-serine [extracellular space] <=> L-serine [periplasm]
   Genes: OHIPCCOO_04359 or OHIPCCOO_03571 or OHIPCCOO_02811 or OHIPCCOO_01613

95. nitric oxide transport via diffusion (extracellular to periplasm)
   nitric oxide [extracellular space] <=> nitric oxide [periplasm]
   Genes: OHIPCCOO_04359 or OHIPCCOO_03571 or OHIPCCOO_02811 or OHIPCCOO_01613

96. nitrious oxide transport via diffusion (extracellular to periplasm)
   dinitrogen oxide [extracellular space] <=> dinitrogen oxide [periplasm]
   Genes: OHIPCCOO_04359 or OHIPCCOO_03571 or OHIPCCOO_02811 or OHIPCCOO_01613

97. phenethylamine transport via diffusion (extracellular to periplasm)
   2-phenylethanaminium [extracellular space] <=> 2-phenylethanaminium [periplasm]
   Genes: OHIPCCOO_04359 or OHIPCCOO_03571 or OHIPCCOO_02811 or OHIPCCOO_01613

98. phenethylacetaldehyde transport via diffusion (extracellular to periplasm)
   phenylacetaldehyde [extracellular space] <=> phenylacetaldehyde [periplasm]
   Genes: OHIPCCOO_04359 or OHIPCCOO_03571 or OHIPCCOO_02811 or OHIPCCOO_01613

99. N-acetyl-D-galactosamine 1-phosphate transport via diffusion (extracellular to periplasm)
   N-acetyl-alpha-D-galactosamine 1-phosphate(2-) [extracellular space] <=> N-acetyl-alpha-D-galactosamine 1-phosphate(2-) [periplasm]
   Genes: OHIPCCOO_04359 or OHIPCCOO_03571 or OHIPCCOO_02811 or OHIPCCOO_01613

100. N-acetyl-D-galactosamine transport via diffusion (extracellular to periplasm)
   N-acetyl-alpha-D-galactosamine [extracellular space] <=> N-acetyl-alpha-D-galactosamine [periplasm]
   Genes: OHIPCCOO_04359 or OHIPCCOO_03571 or OHIPCCOO_02811 or OHIPCCOO_01613

101. D-glucuronate 1-phosphate transport via diffusion (extracellular to periplasm)
   1-phosphonato-alpha-D-glucuronate(3-) [extracellular space] <=> 1-phosphonato-alpha-D-glucuronate(3-) [periplasm]
   Genes: OHIPCCOO_04359 or OHIPCCOO_03571 or OHIPCCOO_02811 or OHIPCCOO_01613

102. UDP-D-glucuronate transport via diffusion (extracellular to periplasm)
   UDP-alpha-D-glucuronate(3-) [extracellular space] <=> UDP-alpha-D-glucuronate(3-) [periplasm]
   Genes: OHIPCCOO_04359 or OHIPCCOO_03571 or OHIPCCOO_02811 or OHIPCCOO_01613

103. isethionate transport via diffusion (extracellular to periplasm)
   isethionate [extracellular space] <=> isethionate [periplasm]
   Genes: OHIPCCOO_04359 or OHIPCCOO_03571 or OHIPCCOO_02811 or OHIPCCOO_01613

104. UDPglucose transport via diffusion (extracellular to periplasm)
   UDP-alpha-D-glucose(2-) [extracellular space] <=> UDP-alpha-D-glucose(2-) [periplasm]
   Genes: OHIPCCOO_04359 or OHIPCCOO_03571 or OHIPCCOO_02811 or OHIPCCOO_01613

105. UDPgalactose transport via diffusion (extracellular to periplasm)
   UDP-alpha-D-galactose(2-) [extracellular space] <=> UDP-alpha-D-galactose(2-) [periplasm]
   Genes: OHIPCCOO_03571 or OHIPCCOO_02811 or OHIPCCOO_01613 or OHIPCCOO_04359

106. N-acetyl-D-glucosamine 1-phosphate transport via diffusion (extracellular to periplasm)
   N-acetyl-alpha-D-glucosamine 1-phosphate(2-) [extracellular space] <=> N-acetyl-alpha-D-glucosamine 1-phosphate(2-) [periplasm]
   Genes: OHIPCCOO_04359 or OHIPCCOO_03571 or OHIPCCOO_02811 or OHIPCCOO_01613

107. UDP-N-acetyl-D-glucosamine transport via diffusion (extracellular to periplasm)
   UDP-N-acetyl-alpha-D-glucosamine(2-) [extracellular space] <=> UDP-N-acetyl-alpha-D-glucosamine(2-) [periplasm]
   Genes: OHIPCCOO_04359 or OHIPCCOO_03571 or OHIPCCOO_02811 or OHIPCCOO_01613

108. UDP-N-acetyl-D-galactosamine transport via diffusion (extracellular to periplasm)
   UDP-N-acetyl-alpha-D-galactosamine(2-) [extracellular space] <=> UDP-N-acetyl-alpha-D-galactosamine(2-) [periplasm]
   Genes: OHIPCCOO_04359 or OHIPCCOO_03571 or OHIPCCOO_02811 or OHIPCCOO_01613

109. Cyanide transport via diffusion (extracellular to periplasm)
   hydrogen cyanide [extracellular space] <=> hydrogen cyanide [periplasm]
   Genes: OHIPCCOO_04359 or OHIPCCOO_03571 or OHIPCCOO_02811 or OHIPCCOO_01613

110. sulfite transport via diffusion (extracellular to periplasm)
   sulfite [extracellular space] <=> sulfite [periplasm]
   Genes: OHIPCCOO_04359 or OHIPCCOO_03571 or OHIPCCOO_02811 or OHIPCCOO_01613

111. Thiocyanate transport via diffusion (extracellular to periplasm)
   thiocyanate [extracellular space] <=> thiocyanate [periplasm]
   Genes: OHIPCCOO_04359 or OHIPCCOO_03571 or OHIPCCOO_02811 or OHIPCCOO_01613

112. L-methionine S-oxide diffusion (extracellular)
   L-methionine (S)-S-oxide [extracellular space] <=> L-methionine (S)-S-oxide [periplasm]
   Genes: OHIPCCOO_04359 or OHIPCCOO_03571 or OHIPCCOO_02811 or OHIPCCOO_01613

113. L-methionine R-oxide diffusion (extracellular)
   L-methionine (R)-S-oxide [extracellular space] <=> L-methionine (R)-S-oxide [periplasm]
   Genes: OHIPCCOO_04359 or OHIPCCOO_03571 or OHIPCCOO_02811 or OHIPCCOO_01613

114. 3UMP transport via diffusion (extracellular to periplasm)
   3'-UMP(2-) [extracellular space] <=> 3'-UMP(2-) [periplasm]
   Genes: OHIPCCOO_04359 or OHIPCCOO_03571 or OHIPCCOO_02811 or OHIPCCOO_01613

115. methanesulfonate transport via diffusion (extracellular to periplasm)
   methanesulfonate [extracellular space] <=> methanesulfonate [periplasm]
   Genes: OHIPCCOO_04359 or OHIPCCOO_03571 or OHIPCCOO_02811 or OHIPCCOO_01613

116. 3GMP transport via diffusion (extracellular to periplasm)
   guanosine 3'-monophosphate(2-) [extracellular space] <=> guanosine 3'-monophosphate(2-) [periplasm]
   Genes: OHIPCCOO_04359 or OHIPCCOO_03571 or OHIPCCOO_02811 or OHIPCCOO_01613

117. sulfate transport via diffusion (extracellular to periplasm)
   sulfate [extracellular space] <=> sulfate [periplasm]
   Genes: OHIPCCOO_04359 or OHIPCCOO_03571 or OHIPCCOO_02811 or OHIPCCOO_01613

118. dopamine transport via diffusion (extracellular to periplasm)
   dopaminium(1+) [extracellular space] <=> dopaminium(1+) [periplasm]
   Genes: OHIPCCOO_04359 or OHIPCCOO_03571 or OHIPCCOO_02811 or OHIPCCOO_01613

119. 4-hydroxyphenylacetaldehyde transport via diffusion (extracellular to periplasm)
   (4-hydroxyphenyl)acetaldehyde [extracellular space] <=> (4-hydroxyphenyl)acetaldehyde [periplasm]
   Genes: OHIPCCOO_04359 or OHIPCCOO_03571 or OHIPCCOO_02811 or OHIPCCOO_01613

120. spermidine transport via diffusion (extracellular to periplasm)
   spermidine(3+) [extracellular space] <=> spermidine(3+) [periplasm]
   Genes: OHIPCCOO_01613 or OHIPCCOO_04359 or OHIPCCOO_03571 or OHIPCCOO_02811

121. ethanolamine transport via diffusion (extracellular)
   ethanolaminium(1+) [extracellular space] <=> ethanolaminium(1+) [periplasm]
   Genes: OHIPCCOO_04359 or OHIPCCOO_03571 or OHIPCCOO_02811 or OHIPCCOO_01613

122. glycerophosphserine transport via diffusion (extracellular to periplasm)
   sn-glycero-3-phosphoserine(1-) [extracellular space] <=> sn-glycero-3-phosphoserine(1-) [periplasm]
   Genes: OHIPCCOO_04359 or OHIPCCOO_03571 or OHIPCCOO_02811 or OHIPCCOO_01613

123. succinate transport via diffusion (extracellular to periplasm)
   succinate(2-) [extracellular space] <=> succinate(2-) [periplasm]
   Genes: OHIPCCOO_04359 or OHIPCCOO_03571 or OHIPCCOO_02811 or OHIPCCOO_01613

124. sucrose transport transport via diffusion (extracellular to periplasm)
   sucrose [extracellular space] <=> sucrose [periplasm]
   Genes: OHIPCCOO_04359 or OHIPCCOO_03571 or OHIPCCOO_02811 or OHIPCCOO_01613

125. Glycerol-2-phosphate transport via diffusion (extracellular to periplasm)
   glycerol 2-phosphate(2-) [extracellular space] <=> glycerol 2-phosphate(2-) [periplasm]
   Genes: OHIPCCOO_04359 or OHIPCCOO_03571 or OHIPCCOO_02811 or OHIPCCOO_01613

126. phospho-L-serine transport via diffusion (extracellular to periplasm)
   O-phosphonato-L-serine(2-) [extracellular space] <=> O-phosphonato-L-serine(2-) [periplasm]
   Genes: OHIPCCOO_04359 or OHIPCCOO_03571 or OHIPCCOO_02811 or OHIPCCOO_01613

127. Tartrate transport via diffusion (extracellular to periplasm)
   L-tartrate(2-) [extracellular space] <=> L-tartrate(2-) [periplasm]
   Genes: OHIPCCOO_04359 or OHIPCCOO_03571 or OHIPCCOO_02811 or OHIPCCOO_01613

128. Ribose 5-phosphate transport via diffusion (extracellular to periplasm)
   D-ribofuranose 5-phosphate(2-) [extracellular space] <=> D-ribofuranose 5-phosphate(2-) [periplasm]
   Genes: OHIPCCOO_04359 or OHIPCCOO_03571 or OHIPCCOO_02811 or OHIPCCOO_01613

129. phospho-L-threonine transport via diffusion (extracellular to periplasm)
   O-phosphonato-L-threonine(2-) [extracellular space] <=> O-phosphonato-L-threonine(2-) [periplasm]
   Genes: OHIPCCOO_04359 or OHIPCCOO_03571 or OHIPCCOO_02811 or OHIPCCOO_01613

130. phopho-L-tyrosine transport via diffusion (extracellular to periplasm)
   O(4)-phosphonatotyrosine(2-) [extracellular space] <=> O(4)-phosphonatotyrosine(2-) [periplasm]
   Genes: OHIPCCOO_04359 or OHIPCCOO_03571 or OHIPCCOO_02811 or OHIPCCOO_01613

131. taurine transport via diffusion (extracellular to periplasm)
   taurine [extracellular space] <=> taurine [periplasm]
   Genes: OHIPCCOO_04359 or OHIPCCOO_03571 or OHIPCCOO_02811 or OHIPCCOO_01613

132. L-threonine transport via diffusion (extracellular to periplasm)
   L-threonine zwitterion [extracellular space] <=> L-threonine zwitterion [periplasm]
   Genes: OHIPCCOO_04359 or OHIPCCOO_03571 or OHIPCCOO_02811 or OHIPCCOO_01613

133. thymidine transport via diffusion (extracellular to periplasm)
   thymidine [extracellular space] <=> thymidine [periplasm]
   Genes: OHIPCCOO_04359 or OHIPCCOO_03571 or OHIPCCOO_02811 or OHIPCCOO_01613

134. citrate transport via diffusion (extracellular to periplasm)
   citrate(3-) [extracellular space] <=> citrate(3-) [periplasm]
   Genes: OHIPCCOO_04359 or OHIPCCOO_03571 or OHIPCCOO_02811 or OHIPCCOO_01613